dTDP-L-rhamnose biosynthesis in an organism or community that the file does not name
Subsystem of filtered-Reactions.tbl (DriesClose/Validation-PaRMMoSaHN), a genome-scale metabolic model of an organism or community that the file does not name. It holds 6 reactions and 3 genes.

- Glucose-1-phosphate <=> D-glucose-6-phosphate in the cytosol. alpha-D-Glucose 1-phosphate 1,6-phosphomutase (EC 5.4.2.2, 2.7.5.1), encoded by BCPNCO_02660.
- Ribose 1-phosphate <=> ribose-5-phosphate in the cytosol. D-Ribose 1,5-phosphomutase (EC 5.4.2.7, 2.7.5.6), encoded by BCPNCO_02660 or BCPNCO_10615.
- dTDPglucose => H2O + dTDP-4-oxo-6-deoxy-D-glucose in the cytosol. dTDPglucose 4,6-hydro-lyase (EC 4.2.1.46), encoded by BCPNCO_11915.
- alpha-D-Hexose 1-phosphate <=> alpha-D-Hexose 6-phosphate in the cytosol. alpha-D-Hexose 1-phosphate 1,6-phosphomutase (EC 5.4.2.2, 2.7.5.1), encoded by BCPNCO_02660.
- Glucose-1-phosphate <=> beta-D-Glucose 6-phosphate in the cytosol. alpha-D-glucose 1,6-phosphomutase (EC 5.4.2.2, 2.7.5.1), encoded by BCPNCO_02660.
- Ribose 1-phosphate <=> alpha-D-Ribose 5-phosphate in the cytosol. D-Ribose 1,5-phosphomutase (EC 5.4.2.7, 2.7.5.6), encoded by BCPNCO_02660 or BCPNCO_10615.

Genes: BCPNCO_02660, BCPNCO_10615, BCPNCO_11915